KBase model GCF_000816345.1: Amino sugar and nucleotide sugar metabolism
Organism: Campylobacter volucris LMG 24379
10 reactions and 11 genes.
The model file names no subsystems; reactions are grouped by the subsystem or pathway that their identifiers have in BiGG, VMH, KEGG or MetaCyc, so a group may be only a fragment of its pathway.

1. UDP-N-acetylmuramate:NADP+ oxidoreductase (rxn02285_c0), EC 1.1.1.158, 1.3.1.98
   NADP + UDP-MurNAc ⇌ NADPH + H+ + UDP-N-acetylglucosamine enolpyruvate  (cytosol)
   Genes: CVOL_RS00740

2. Phosphoenolpyruvate:UDP-N-acetyl-D-glucosamine 1-carboxyvinyl-transferase (rxn00461_c0), EC 2.5.1.7
   UDP-N-acetylglucosamine + Phosphoenolpyruvate ⇌ Phosphate + UDP-N-acetylglucosamine enolpyruvate  (cytosol)
   Genes: CVOL_RS03660

3. chitobiose N-acetylglucosaminohydrolase (rxn00016_c0), EC 3.2.1.52
   H2O + Chitobiose → 2 N-Acetyl-D-glucosamine  (cytosol)
   Genes: CVOL_RS02290

4. Acetyl-CoA:D-glucosamine-1-phosphate N-acetyltransferase (rxn03638_c0), EC 2.3.1.157
   Acetyl-CoA + D-Glucosamine1-phosphate → CoA + H+ + N-Acetyl-D-glucosamine1-phosphate  (cytosol)
   Genes: CVOL_RS04795

5. UTP:N-acetyl-alpha-D-glucosamine-1-phosphate uridylyltransferase (rxn00293_c0), EC 2.7.7.23
   UTP + N-Acetyl-D-glucosamine1-phosphate ⇌ PPi + UDP-N-acetylglucosamine  (cytosol)
   Genes: CVOL_RS04795

6. UDP-N-acetyl-D-glucosamine 2-epimerase (rxn00292_c0), EC 3.2.1.183, 5.1.3.14
   H2O + UDP-N-acetylglucosamine → UDP + N-Acetyl-D-mannosamine  (cytosol)
   Genes: CVOL_RS06090

7. phosphoenolpyruvate:N-acetyl-D-mannosamine C-(1-carboxyvinyl)transferase (phosphate-hydrolysing, 2-carboxy-2-oxoethyl-forming) (rxn01316_c0), EC 2.5.1.56, 4.1.3.19
   H2O + Phosphoenolpyruvate + N-Acetyl-D-mannosamine → Phosphate + Neu5Ac  (cytosol)
   Genes: CVOL_RS06095 and CVOL_RS00795

8. UDP-N-acetyl-D-glucosamine 4-epimerase (rxn00295_c0), EC 5.1.3.2, 5.1.3.7
   UDP-N-acetylglucosamine ⇌ UDP-N-acetyl-D-galactosamine  (cytosol)
   Genes: CVOL_RS06170 and CVOL_RS06115

9. UDP-N-acetyl-D-glucosamine 2-epimerase (rxn00297_c0), EC 5.1.3.14
   UDP-N-acetylglucosamine ⇌ UDP-N-acetyl-D-mannosamine  (cytosol)
   Genes: CVOL_RS06090

10. D-Glucosamine 1-phosphate 1,6-phosphomutase (rxn01485_c0), EC 5.4.2.10
   D-Glucosamine1-phosphate ⇌ D-Glucosamine phosphate  (cytosol)
   Genes: CVOL_RS07750 and CVOL_RS01250